Gut microbiome atlas model msp_0015: Steroid hormone biosynthesis
Organism: Roseburia faecis (metagenomic species pangenome msp_0015)
11 reactions.
The model file names no subsystems; reactions are grouped by the subsystem or pathway that their identifiers have in BiGG, VMH, KEGG or MetaCyc, so a group may be only a fragment of its pathway.

1. Testosterone:NAD+ oxidoreductase (rxn01336), EC 1.1.1.51, 1.1.1.63, 1.1.1.239
   NADH + H+ + Androstenedione => NAD + Testosterone  (cytosol)

2. Testosterone:NADP+ 17-oxidoreductase (rxn01338), EC 1.1.1.51, 1.1.1.64
   NADPH + H+ + Androstenedione => NADP + Testosterone  (cytosol)

3. Androst-5-ene-3beta,17beta-diol:NAD+ oxidoreductase (rxn02446), EC 1.1.1.51
   NADH + H+ + DHA => NAD + Androstenediol  (cytosol)

4. Androst-5-ene-3beta,17beta-diol:NADP+ oxidoreductase (rxn02447), EC 1.1.1.51
   NADPH + H+ + DHA => NADP + Androstenediol  (cytosol)

5. Estrone 3-sulfate sulfohydrolase (rxn02798), EC 3.1.6.1
   H2O + Estrone 3-sulfate => Sulfate + H+ + Estrone  (cytosol)

6. Estradiol-17beta:NAD+ 17-oxidoreductase (rxn01692), EC 1.1.1.51, 1.1.1.62
   NADH + H+ + Estrone => NAD + Estradiol  (cytosol)

7. Estradiol-17beta:NADP+ 17-oxidoreductase (rxn01693), EC 1.1.1.51, 1.1.1.62
   NADPH + H+ + Estrone => NADP + Estradiol  (cytosol)

8. Cortolone:NAD+ oxidoreductase (rxn03301), EC 1.1.1.53
   NADH + H+ + Urocortisone => NAD + Cortolone  (cytosol)

9. Cortol:NAD+ oxidoreductase (rxn03304), EC 1.1.1.53
   NADH + H+ + Urocortisol => NAD + Cortol  (cytosol)

10. 3alpha,20alpha,21-Trihydroxy-5beta-pregnane-11-one:NAD+ (rxn03313), EC 1.1.1.53
   NADH + H+ + 5beta-Pregnane-3alpha,21-diol-11,20-dione => NAD + 3alpha,20alpha,21-Trihydroxy-5beta-pregnane-11-one  (cytosol)

11. Pregnanediol:NAD+ oxidoreductase (rxn03316), EC 1.1.1.53
   NADH + H+ + 3alpha-Hydroxy-5beta-pregnane-20-one => NAD + Diol  (cytosol)